One subsystem of E_eligens (behzadk/ParaGEM), a genome-scale metabolic model of an organism or community that the file does not name: 3 reactions and 5 genes.
The model file names no subsystems; reactions are grouped by the subsystem or pathway that their identifiers have in BiGG, VMH, KEGG or MetaCyc, so a group may be only a fragment of its pathway.

reaction | equation | compartment | EC | gene rule | PMID
Glutamine synthetase | ATP + L-Glutamate + Ammonium -> ADP + L-Glutamine + H+ + Phosphate | cytosol | 6.3.1.2 | ACR71447_1 or ACR72824_1 | -
Glutamate synthase (NADPH) | 2-Oxoglutarate + L-Glutamine + H+ + NADPH -> 2 L-Glutamate + NADP+ | cytosol | 1.4.1.13 | ACR72403_1 and ACR72404_1 | -
Glutamate dehydrogenase (NADP) | L-Glutamate + H2O + NADP+ <-> 2-Oxoglutarate + H+ + NADPH + Ammonium | cytosol | 1.4.1.4 | ACR72608_1 | -

Subsystem: Glutamate metabolism